KBase model GCF_000284315.1: Starch and sucrose metabolism
Organism: Leptospirillum ferrooxidans C2-3
4 reactions and 5 genes.
The model file names no subsystems; reactions are grouped by the subsystem or pathway that their identifiers have in BiGG, VMH, KEGG or MetaCyc, so a group may be only a fragment of its pathway.

reaction | equation | compartment | EC | gene rule | PMID
rxn01134_c0: Maltose alpha-D-glucosylmutase | Maltose <-> TRHL | cytosol | 5.4.99.16 | LFE_RS05350 and LFE_RS05335 | -
rxn00695_c0: ATP:alpha-D-glucose-1-phosphate adenylyltransferase | ATP + Glucose-1-phosphate <-> PPi + ADPglucose | cytosol | 2.7.7.27 | LFE_RS11320 | -
rxn02004_c0: Trehalose-6-phosphate phosphohydrolase | H2O + Trehalose 6-phosphate -> Phosphate + TRHL | cytosol | 3.1.3.12 | LFE_RS04680 | -
rxn01967_c0: beta-D-Glucose 1-phosphate 1,6-phosphomutase | beta-D-Glucose 1-phosphate <-> beta-D-Glucose 6-phosphate | cytosol | 5.4.2.6 | LFE_RS01980 | -